Methanothermobacter_A_sp_ (MetabioinfomicsLab/Sanguineti_2025_code): seed.pwy20
Organism: an organism or community that the file does not name
5 reactions and 2 genes.

1. 3-aminopropanal:NAD+ oxidoreductase (rxn00653_c0), EC 1.2.1.19, 1.5.1.35
   2 H+ + NADH + beta-Alanine ⇌ H2O + NAD + 3-Aminopropanal  (cytosol)
   Genes: mca_mca_bin_63425_contig_75396_1886_3250

2. putrescine:2-oxoglutarate aminotransferase (rxn00856_c0), EC 2.6.1.29
   2-Oxoglutarate + Putrescine → L-Glutamate + 4-Aminobutanal  (cytosol)
   Genes: mca_mca_bin_63425_contig_125813_1361_2371

3. 4-aminobutanal:NAD+ 1-oxidoreductase (rxn01851_c0), EC 1.2.1.19, 1.5.1.35
   H2O + NAD + 4-Aminobutanal → 2 H+ + NADH + GABA  (cytosol)
   Genes: mca_mca_bin_63425_contig_75396_1886_3250

4. rxn05118 (rxn05118_c0), EC 2.6.1.82
   4-Aminobutanal ⇌ H2O + 1-Pyrroline  (cytosol)
   Genes: mca_mca_bin_63425_contig_125813_1361_2371

5. 1-pyrroline dehydrogenase (rxn13788_c0), EC 1.2.1.19, 1.5.1.35
   2 H2O + NAD + 1-Pyrroline → 2 H+ + NADH + GABA  (cytosol)
   Genes: mca_mca_bin_63425_contig_75396_1886_3250